# Cardiolipin Biosynthesis CL(a-13:0/i-13:0/i-13:0/i-21:0)[rac] (PW448330)

Organism: Mus musculus
Category: Metabolic
Propagated by homology from PW387112

## Summary
Cardiolipin (CL) is an important component of the inner mitochondrial membrane where it constitutes about 20% of the total lipid composition. It is essential for the optimal function of numerous enzymes that are involved in mitochondrial energy metabolism (Wikipedia). Cardiolipin biosynthesis occurs mainly in the mitochondria, but there also exists an alternative synthesis route for CDP-diacylglycerol that takes place in the endoplasmic reticulum. This second route may supplement this pathway. All membrane-localized enzymes are coloured dark green in the image. First, dihydroxyacetone phosphate (or glycerone phosphate) from glycolysis is used by the cytosolic enzyme glycerol-3-phosphate dehydrogenase [NAD(+)] to synthesize sn-glycerol 3-phosphate. Second, the mitochondrial outer membrane enzyme glycerol-3-phosphate acyltransferase esterifies an acyl-group to the sn-1 position of sn-glycerol 3-phosphate to form 1-acyl-sn-glycerol 3-phosphate (lysophosphatidic acid or LPA). Third, the enzyme 1-acyl-sn-glycerol-3-phosphate acyltransferase converts LPA into phosphatidic acid (PA or 1,2-diacyl-sn-glycerol 3-phosphate) by esterifying an acyl-group to the sn-2 position of the glycerol backbone. PA is then transferred to the inner mitochondrial membrane to continue cardiolipin synthesis. Fourth, magnesium-dependent phosphatidate cytidylyltransferase catalyzes the conversion of PA into CDP-diacylglycerol. Fifth, CDP-diacylglycerol--glycerol-3-phosphate 3-phosphatidyltransferase synthesizes phosphatidylglycerophosphate (PGP). Sixth, phosphatidylglycerophosphatase and protein-tyrosine phosphatase dephosphorylates PGP to form phosphatidylglycerol (PG). Last, cardiolipin synthase catalyzes the synthesis of cardiolipin by transferring a phosphatidyl group from a second CDP-diacylglycerol to PG. It requires a divalent metal cation cofactor.

## Reactions among these elements
1. Dihydroxyacetone phosphate + NADH => Glycerol 3-phosphate + NAD; catalyst: Glycerol-3-phosphate dehydrogenase [NAD(+)], cytoplasmic (Gpd1)
2. Anteisotridecanoyl-CoA + Glycerol 3-phosphate => Coenzyme A + LysoPA(a-13:0/0:0); catalyst: Glycerol-3-phosphate acyltransferase
3. LysoPA(a-13:0/0:0) + Isotridecanoyl-CoA => PA(a-13:0/i-13:0) + Coenzyme A; catalyst: 1-Acyl-sn-glycerol-3-phosphate acyltransferase epsilon
4. Cytidine triphosphate + PA(a-13:0/i-13:0) => Pyrophosphate + CDP-DG(a-13:0/i-13:0); catalyst: Phosphatidate cytidylyltransferase 2
5. CDP-DG(a-13:0/i-13:0) + Glycerol 3-phosphate => PGP(a-13:0/i-13:0) + Cytidine monophosphate; catalyst: CDP-diacylglycerol--glycerol-3-phosphate 3-phosphatidyltransferase, mitochondrial

## Proteins
Glycerol-3-phosphate dehydrogenase [NAD(+)], cytoplasmic (Gpd1, P13707); Glycerol-3-phosphate dehydrogenase [NAD(+)], cytoplasmic (Gpd1, Q5DTS5); 1-Acyl-sn-glycerol-3-phosphate acyltransferase epsilon (Agpat5, Q9D1E8); 1-acyl-sn-glycerol-3-phosphate acyltransferase epsilon (Agpat5, Q8CGN6); Phosphatidate cytidylyltransferase 2 (Cds2, Q99L43); Phosphatidate cytidylyltransferase 2 (Cds2, Q6NSU1); CDP-diacylglycerol--glycerol-3-phosphate 3-phosphatidyltransferase, mitochondrial (Pgs1, Q8BHF7); CDP-diacylglycerol--glycerol-3-phosphate 3-phosphatidyltransferase, mitochondrial (Pgs1, Q8R4R7); Phosphatidylglycerophosphatase and protein-tyrosine phosphatase 1 (Ptpmt1, Q66GT5); Phosphatidylglycerophosphatase and protein-tyrosine phosphatase 1 (Ptpmt1, Q9D622); Glycerol-3-phosphate acyltransferase; Cardiolipin synthase

## Genes in the diagram
Gpam, Crls1

## Metabolites
Anteisotridecanoyl-CoA; CDP-DG(a-13:0/i-13:0); CDP-DG(i-13:0/i-21:0); Coenzyme A; Cytidine monophosphate; Cytidine triphosphate; Dihydroxyacetone phosphate; Glycerol 3-phosphate; Hydrogen Ion; Isotridecanoyl-CoA; LysoPA(a-13:0/0:0); NAD; NADH; PA(a-13:0/i-13:0); PG(16:0/16:0); PGP(a-13:0/i-13:0); Phosphate; Pyrophosphate; Water